Reactions with no subsystem in Helicobacter cetorum MIT 00-7128 (part 2 of 2)
Subsystem of KBase model GCF_000259255.1, a genome-scale metabolic model of Helicobacter cetorum MIT 00-7128. It holds 205 reactions and 141 genes.

reaction | equation | compartment | EC | gene rule | PMID
rxn05404_c0: 13-methyl-tetra-decanoyl-ACP:malonyl-[acyl-carrier-protein] C-acyltransferase (decarboxylating) | Malonyl-acyl-carrierprotein- + 13-methyl-tetra-decanoyl-ACP -> CO2 + ACP + 15-methyl-3-oxo-hexa-decanoyl-ACP | cytosol | 2.3.1.0 | HCW_RS03055 and HCW_RS06335 | -
rxn05405_c0: 15-methyl-3-oxo-hexa-decanoyl-ACP:NADP+ oxidoreductase | NADPH + H+ + 15-methyl-3-oxo-hexa-decanoyl-ACP <-> NADP + 15-methyl-3-hydroxy-hexa-decanoyl-ACP | cytosol | 1.1.1.0 | HCW_RS03730 and HCW_RS06325 | -
rxn05406_c0: 15-methyl-3-hydroxy-hexa-decanoyl-ACP hydro-lyase | 15-methyl-3-hydroxy-hexa-decanoyl-ACP -> H2O + 15-methyl-trans-hexa-dec-2-enoyl-ACP | cytosol | 4.2.1.0 | - | -
rxn05444_c0: 15-methyl-trans-hexa-dec-2-enoyl-ACP:NAD+ oxidoreductase (A-specific) | NADH + H+ + 15-methyl-trans-hexa-dec-2-enoyl-ACP -> NAD + 15-methyl-hexa-decanoyl-ACP | cytosol | 1.3.1.0 | HCW_RS03020 | -
rxn05410_c0: 4-methyl-3-oxo-pentanoyl-ACP:NADP+ oxidoreductase | NADPH + H+ + 4-methyl-3-oxo-pentanoyl-ACP <-> NADP + 4-methyl-3-hydroxy-pentanoyl-ACP | cytosol | 1.1.1.0 | HCW_RS03730 and HCW_RS06325 | -
rxn05360_c0: 4-methyl-3-oxo-hexanoyl-ACP:NADP+ oxidoreductase | NADPH + H+ + 4-methyl-3-oxo-hexanoyl-ACP <-> NADP + 4-methyl-3-hydroxy-hexanoyl-ACP | cytosol | 1.1.1.0 | HCW_RS03730 and HCW_RS06325 | -
rxn05361_c0: 4-methyl-3-hydroxy-hexanoyl-ACP hydro-lyase | 4-methyl-3-hydroxy-hexanoyl-ACP -> H2O + 4-methyl-trans-hex-2-enoyl-ACP | cytosol | 4.2.1.0 | - | -
rxn05433_c0: 4-methyl-trans-hex-2-enoyl-ACP:NAD+ oxidoreductase (A-specific) | NADH + H+ + 4-methyl-trans-hex-2-enoyl-ACP -> NAD + 4-methyl-hexanoyl-ACP | cytosol | 1.3.1.0 | HCW_RS03020 | -
rxn05363_c0: 4-methyl-hexanoyl-ACP:malonyl-[acyl-carrier-protein] C-acyltransferase (decarboxylating) | Malonyl-acyl-carrierprotein- + 4-methyl-hexanoyl-ACP -> CO2 + ACP + 6-methyl-3-oxo-octanoyl-ACP | cytosol | 2.3.1.0 | HCW_RS03055 and HCW_RS06335 | -
rxn05364_c0: 6-methyl-3-oxo-octanoyl-ACP:NADP+ oxidoreductase | NADPH + H+ + 6-methyl-3-oxo-octanoyl-ACP <-> NADP + 6-methyl-3-hydroxy-octanoyl-ACP | cytosol | 1.1.1.0 | HCW_RS03730 and HCW_RS06325 | -
rxn05365_c0: 6-methyl-3-hydroxy-octanoyl-ACP hydro-lyase | 6-methyl-3-hydroxy-octanoyl-ACP -> H2O + 6-methyl-trans-oct-2-enoyl-ACP | cytosol | 4.2.1.0 | - | -
rxn05434_c0: 6-methyl-trans-oct-2-enoyl-ACP:NAD+ oxidoreductase (A-specific) | NADH + H+ + 6-methyl-trans-oct-2-enoyl-ACP -> NAD + 6-methyl-octanoyl-ACP | cytosol | 1.3.1.0 | HCW_RS03020 | -
rxn05367_c0: 6-methyl-octanoyl-ACP:malonyl-[acyl-carrier-protein] C-acyltransferase (decarboxylating) | Malonyl-acyl-carrierprotein- + 6-methyl-octanoyl-ACP -> CO2 + ACP + 8-methyl-3-oxo-decanoyl-ACP | cytosol | 2.3.1.0 | HCW_RS03055 and HCW_RS06335 | -
rxn05368_c0: 8-methyl-3-oxo-decanoyl-ACP:NADP+ oxidoreductase | NADPH + H+ + 8-methyl-3-oxo-decanoyl-ACP <-> NADP + 8-methyl-3-hydroxy-decanoyl-ACP | cytosol | 1.1.1.0 | HCW_RS03730 and HCW_RS06325 | -
rxn05369_c0: 8-methyl-3-hydroxy-decanoyl-ACP hydro-lyase | 8-methyl-3-hydroxy-decanoyl-ACP -> H2O + 8-methyl-trans-dec-2-enoyl-ACP | cytosol | 4.2.1.0 | - | -
rxn05435_c0: 8-methyl-trans-dec-2-enoyl-ACP:NAD+ oxidoreductase (A-specific) | NADH + H+ + 8-methyl-trans-dec-2-enoyl-ACP -> NAD + 8-methyl-decanoyl-ACP | cytosol | 1.3.1.0 | HCW_RS03020 | -
rxn05371_c0: 8-methyl-decanoyl-ACP:malonyl-[acyl-carrier-protein] C-acyltransferase (decarboxylating) | Malonyl-acyl-carrierprotein- + 8-methyl-decanoyl-ACP -> CO2 + ACP + 10-methyl-3-oxo-dodecanoyl-ACP | cytosol | 2.3.1.0 | HCW_RS03055 and HCW_RS06335 | -
rxn05372_c0: 10-methyl-3-oxo-dodecanoyl-ACP:NADP+ oxidoreductase | NADPH + H+ + 10-methyl-3-oxo-dodecanoyl-ACP <-> NADP + 10-methyl-3-hydroxy-dodecanoyl-ACP | cytosol | 1.1.1.0 | HCW_RS03730 and HCW_RS06325 | -
rxn05373_c0: 10-methyl-3-hydroxy-dodecanoyl-ACP hydro-lyase | 10-methyl-3-hydroxy-dodecanoyl-ACP -> H2O + 10-methyl-trans-dodec-2-enoyl-ACP | cytosol | 4.2.1.0 | - | -
rxn05436_c0: 10-methyl-trans-dodec-2-enoyl-ACP:NAD+ oxidoreductase (A-specific) | NADH + H+ + 10-methyl-trans-dodec-2-enoyl-ACP -> NAD + 10-methyl-dodecanoyl-ACP | cytosol | 1.3.1.0 | HCW_RS03020 | -
rxn05375_c0: 10-methyl-dodecanoyl-ACP:malonyl-[acyl-carrier-protein] C-acyltransferase (decarboxylating) | Malonyl-acyl-carrierprotein- + 10-methyl-dodecanoyl-ACP -> CO2 + ACP + 12-methyl-3-oxo-tetra-decanoyl-ACP | cytosol | 2.3.1.0 | HCW_RS06335 and HCW_RS03055 | -
rxn05376_c0: 12-methyl-3-oxo-tetra-decanoyl-ACP:NADP+ oxidoreductase | NADPH + H+ + 12-methyl-3-oxo-tetra-decanoyl-ACP <-> NADP + 12-methyl-3-hydroxy-tetra-decanoyl-ACP | cytosol | 1.1.1.0 | HCW_RS03730 and HCW_RS06325 | -
rxn05377_c0: 12-methyl-3-hydroxy-tetra-decanoyl-ACP hydro-lyase | 12-methyl-3-hydroxy-tetra-decanoyl-ACP -> H2O + 12-methyl-trans-tetra-dec-2-enoyl-ACP | cytosol | 4.2.1.0 | - | -
rxn05437_c0: 12-methyl-trans-tetra-dec-2-enoyl-ACP:NAD+ oxidoreductase (A-specific) | NADH + H+ + 12-methyl-trans-tetra-dec-2-enoyl-ACP -> NAD + 12-methyl-tetra-decanoyl-ACP | cytosol | 1.3.1.0 | HCW_RS03020 | -
rxn05379_c0: 12-methyl-tetra-decanoyl-ACP:malonyl-[acyl-carrier-protein] C-acyltransferase (decarboxylating) | Malonyl-acyl-carrierprotein- + 12-methyl-tetra-decanoyl-ACP -> CO2 + ACP + 14-methyl-3-oxo-hexa-decanoyl-ACP | cytosol | 2.3.1.0 | HCW_RS06335 and HCW_RS03055 | -
rxn05380_c0: 14-methyl-3-oxo-hexa-decanoyl-ACP:NADP+ oxidoreductase | NADPH + H+ + 14-methyl-3-oxo-hexa-decanoyl-ACP <-> NADP + 14-methyl-3-hydroxy-hexa-decanoyl-ACP | cytosol | 1.1.1.0 | HCW_RS03730 and HCW_RS06325 | -
rxn05381_c0: 14-methyl-3-hydroxy-hexa-decanoyl-ACP hydro-lyase | 14-methyl-3-hydroxy-hexa-decanoyl-ACP -> H2O + 14-methyl-trans-hexa-dec-2-enoyl-ACP | cytosol | 4.2.1.0 | - | -
rxn05438_c0: 14-methyl-trans-hexa-dec-2-enoyl-ACP:NAD+ oxidoreductase (A-specific) | NADH + H+ + 14-methyl-trans-hexa-dec-2-enoyl-ACP -> NAD + 14-methyl-hexa-decanoyl-ACP | cytosol | 1.3.1.0 | HCW_RS03020 | -
rxn13783_c0: DNA replication | -> DNA replication | cytosol | - | HCW_RS02210 and HCW_RS01310 and HCW_RS04340 and HCW_RS08235 and HCW_RS04475 and HCW_RS01640 and HCW_RS01785 and HCW_RS06720 and HCW_RS06965 and HCW_RS02315 and HCW_RS03895 and HCW_RS02755 and HCW_RS03890 and HCW_RS00300 and HCW_RS08730 | -
rxn12637_c0: aminopeptidase | H2O + gly-asp-L <-> Glycine + L-Aspartate | cytosol | 3.4.13.18 | HCW_RS00635 or HCW_RS06280 or HCW_RS03615 | -
rxn12846_c0: Gly-Phe aminopeptidase | H2O + Gly-Phe <-> Glycine + L-Phenylalanine | cytosol | 3.4.11.2 | HCW_RS00635 or HCW_RS06280 or HCW_RS03615 | -
rxn12641_c0: aminopeptidase | H2O + L-alanylglycine <-> Glycine + L-Alanine | cytosol | 3.4.13.18 | HCW_RS00635 or HCW_RS06280 or HCW_RS03615 | -
rxn12847_c0: Gly-Try aminopeptidase | H2O + Gly-Tyr <-> Glycine + L-Tyrosine | cytosol | 3.4.11.2 | HCW_RS00635 or HCW_RS06280 or HCW_RS03615 | -
rxn12646_c0: aminopeptidase | H2O + Gly-Gln <-> Glycine + L-Glutamine | cytosol | 3.4.13.18 | HCW_RS00635 or HCW_RS06280 or HCW_RS03615 | -
rxn12844_c0: Gly-Cys aminopeptidase | H2O + Gly-Cys <-> Glycine + L-Cysteine | cytosol | 3.4.11.2 | HCW_RS00635 or HCW_RS06280 or HCW_RS03615 | -
rxn12634_c0: methionyl aminopeptidase | H2O + gly-glu-L <-> L-Glutamate + Glycine | cytosol | - | HCW_RS00635 or HCW_RS06280 or HCW_RS03615 | -
rxn01210_c0: 10-Formyltetrahydrofolate:L-glutamate ligase (ADP-forming) | ATP + L-Glutamate + 10-Formyltetrahydrofolate -> ADP + Phosphate + H+ + 10-Formyl-THF-L-glutamate | cytosol | 6.3.2.12, 6.3.2.17 | HCW_RS00510 | -
rxn12640_c0: methionyl aminopeptidase | H2O + ala-L-glu-L <-> L-Glutamate + L-Alanine | cytosol | - | HCW_RS00635 or HCW_RS06280 or HCW_RS03615 | -
rxn02339_c0: 4-Hydroxy-L-glutamate:2-oxoglutarate aminotransferase | 2-Oxoglutarate + 4-Hydroxy-L-glutamate <-> L-Glutamate + 4-Hydroxy-2-oxoglutarate | cytosol | 2.6.1.23 | HCW_RS05680 | -
rxn02792_c0: gamma-glutamyltranspeptidase family protein | L-Glutamate + H+ + L-3-Cyanoalanine -> H2O + CO2 + gamma-Glutamyl-3-aminopropiononitrile | cytosol | 2.3.2.2 | HCW_RS06975 | -
rxn12644_c0: methionyl aminopeptidase | H2O + ala-L-Thr-L <-> L-Alanine + L-Threonine | cytosol | - | HCW_RS00635 or HCW_RS06280 or HCW_RS03615 | -
rxn12639_c0: aminopeptidase | H2O + Ala-Gln <-> L-Alanine + L-Glutamine | cytosol | 3.4.13.18 | HCW_RS00635 or HCW_RS06280 or HCW_RS03615 | -
rxn12633_c0: aminopeptidase | H2O + ala-L-asp-L <-> L-Alanine + L-Aspartate | cytosol | 3.4.13.18 | HCW_RS00635 or HCW_RS06280 or HCW_RS03615 | -
rxn12642_c0: aminopeptidase | H2O + Ala-His <-> L-Alanine + L-Histidine | cytosol | 3.4.13.18 | HCW_RS00635 or HCW_RS06280 or HCW_RS03615 | -
rxn12636_c0: methionyl aminopeptidase | H2O + H+ + met-L-ala-L <-> L-Alanine + L-Methionine | cytosol | - | HCW_RS00635 or HCW_RS06280 or HCW_RS03615 | -
rxn12635_c0: aminopeptidase | H2O + Gly-Met <-> Glycine + L-Methionine | cytosol | 3.4.13.18 | HCW_RS00635 or HCW_RS06280 or HCW_RS03615 | -
rxn12845_c0: Gly-Leu aminopeptidase | H2O + Gly-Leu <-> Glycine + L-Leucine | cytosol | 3.4.11.2 | HCW_RS00635 or HCW_RS06280 or HCW_RS03615 | -
rxn12645_c0: methionyl aminopeptidase | H2O + gly-asn-L <-> Glycine + L-Asparagine | cytosol | - | HCW_RS00635 or HCW_RS06280 or HCW_RS03615 | -
rxn13143_c0: Threonine dehydrogenase | NADH + Acetate + Glycine + 2 H+ -> H2O + NAD + L-Threonine | cytosol | - | - | -
rxn10060_c0: NAD kinase (dTTP) | NAD + TTP <-> NADP + H+ + dTDP | cytosol | 2.7.1.23 | HCW_RS01055 | -
rxn10307_c0: palmitoyl-lipoteichoic acid synthesis (n=24), linked, N-acetylglucosamine substituted | 24 UDP-N-acetylglucosamine + Palmitoyllipoteichoic acid (n=24), linked, unsubstituted <-> 24 UDP + Palmitoyllipoteichoic acid (n=24), linked, N-acetyl-D-glucosamine | cytosol | 2.7.8.- | HCW_RS02395 | -
rxn12638_c0: methionyl aminopeptidase | H2O + gly-pro-L -> Glycine + L-Proline | cytosol | - | HCW_RS00635 or HCW_RS06280 or HCW_RS03615 | -
rxn05938_c0: pyruvate ferredoxin oxidoreductase | CO2 + Acetyl-CoA + H+ + Reducedferredoxin <-> CoA + Pyruvate + Oxidizedferredoxin | cytosol | 1.2.7.1 | HCW_RS08755 or HCW_RS08770 or HCW_RS08765 or HCW_RS08760 | -
rxn10314_c0: anteisopentadecanoyl-lipoteichoic acid synthesis (n=24), linked, N-acetylglucosamine substituted | 24 UDP-N-acetylglucosamine + Anteisopentadecanoyllipoteichoic acid (n=24), linked, unsubstituted <-> 24 UDP + Anteisopentadecanoyllipoteichoic acid (n=24), linked, N-acetyl-D-glucosamine | cytosol | 2.7.8.- | HCW_RS02395 | -
rxn05450_c0: 14-methyl-trans-pentadec-2-enoyl-ACP:NAD+ oxidoreductase (A-specific) | NADH + H+ + 14-methyl-trans-pentadec-2-enoyl-ACP -> NAD + 14-methyl-pentadecanoyl-ACP | cytosol | 1.3.1.0 | HCW_RS03020 | -
rxn09997_c0: 4-amino-5-hydroxymethyl-2-methylpyrimidine synthetase | H2O + AIR <-> 0.5 O2 + Phosphate + H+ + Glycolaldehyde + Toxopyrimidine | cytosol | - | HCW_RS06775 | -
rxn06673_c0: Acetyl-CoA:carbon-dioxide ligase (ADP-forming) | Acetyl-CoA + Carboxybiotin-carboxyl-carrier protein -> Malonyl-CoA + Holo-[carboxylase] | cytosol | 6.4.1.2 | HCW_RS06415 and HCW_RS06340 | -
rxn05448_c0: 10-methyl-trans-undec-2-enoyl-ACP:NAD+ oxidoreductase (A-specific) | NADH + H+ + 10-methyl-trans-undec-2-enoyl-ACP -> NAD + 10-methyl-undecanoyl-ACP | cytosol | 1.3.1.0 | HCW_RS03020 | -
rxn05425_c0: 10-methyl-undecanoyl-ACP:malonyl-[acyl-carrier-protein] C-acyltransferase (decarboxylating) | Malonyl-acyl-carrierprotein- + 10-methyl-undecanoyl-ACP -> CO2 + ACP + 12-methyl-3-oxo-tridecanoyl-ACP | cytosol | 2.3.1.0 | HCW_RS06335 and HCW_RS03055 | -
rxn05426_c0: 12-methyl-3-oxo-tridecanoyl-ACP:NADP+ oxidoreductase | NADPH + H+ + 12-methyl-3-oxo-tridecanoyl-ACP <-> NADP + 12-methyl-3-hydroxy-tridecanoyl-ACP | cytosol | 1.1.1.0 | HCW_RS03730 and HCW_RS06325 | -
rxn05446_c0: 6-methyl-trans-hept-2-enoyl-ACP:NAD+ oxidoreductase (A-specific) | NADH + H+ + 6-methyl-trans-hept-2-enoyl-ACP -> NAD + 6-methyl-heptanoyl-ACP | cytosol | 1.3.1.0 | HCW_RS03020 | -
rxn05417_c0: 6-methyl-heptanoyl-ACP:malonyl-[acyl-carrier-protein] C-acyltransferase (decarboxylating) | Malonyl-acyl-carrierprotein- + 6-methyl-heptanoyl-ACP -> CO2 + ACP + 8-methyl-3-oxo-nonanoyl-ACP | cytosol | 2.3.1.0 | HCW_RS03055 and HCW_RS06335 | -
rxn05418_c0: 8-methyl-3-oxo-nonanoyl-ACP:NADP+ oxidoreductase | NADPH + H+ + 8-methyl-3-oxo-nonanoyl-ACP <-> NADP + 8-methyl-3-hydroxy-nonanoyl-ACP | cytosol | 1.1.1.0 | HCW_RS03730 and HCW_RS06325 | -
rxn09562_c0: guanylate kinase (GMP:dATP) | H+ + dATP + GMP <-> GDP + dADP | cytosol | - | HCW_RS06105 | -
rxn13784_c0: RNA transcription | -> RNA transcription | cytosol | - | HCW_RS05710 and HCW_RS02355 and HCW_RS00605 and HCW_RS06390 and HCW_RS08610 and HCW_RS03155 and HCW_RS01350 | -
rxn00058_c0: Ferrocytochrome-c:oxygen oxidoreductase | O2 + 4 H+ + 4 Cytochrome c2+ <-> 2 H2O + 4 Cytochrome c3+ | cytosol | 1.7.2.1, 1.9.3.1 | HCW_RS08835 or HCW_RS08840 or HCW_RS08845 or HCW_RS08850 | -
rxn12643_c0: aminopeptidase | H2O + Ala-Leu -> L-Alanine + L-Leucine | cytosol | 3.4.13.18 | HCW_RS00635 or HCW_RS06280 or HCW_RS03615 | -
rxn13782_c0: Protein biosynthesis | -> Protein biosynthesis | cytosol | - | HCW_RS05555 and HCW_RS06920 and HCW_RS02165 and HCW_RS00680 and HCW_RS01850 and HCW_RS00705 and HCW_RS00725 and HCW_RS00625 and HCW_RS00675 and HCW_RS00735 and HCW_RS08620 and HCW_RS05260 and HCW_RS07200 and HCW_RS00730 and HCW_RS00600 and HCW_RS00140 and HCW_RS03140 and HCW_RS08600 and HCW_RS03940 and HCW_RS00660 and HCW_RS00685 and HCW_RS00645 and HCW_RS05195 and HCW_RS06115 and HCW_RS00715 and HCW_RS00695 and HCW_RS08650 and HCW_RS03600 and HCW_RS08625 and HCW_RS00670 and HCW_RS00740 and HCW_RS07945 and HCW_RS00650 and HCW_RS01535 and HCW_RS06320 and HCW_RS00620 and HCW_RS08365 and HCW_RS03045 and HCW_RS00710 and HCW_RS00555 and HCW_RS08605 and HCW_RS00610 and HCW_RS00690 and HCW_RS05230 and HCW_RS03785 and HCW_RS02595 and HCW_RS02215 and HCW_RS00665 and HCW_RS00615 and HCW_RS07950 and HCW_RS00700 and HCW_RS05275 and HCW_RS02270 and HCW_RS05730 and HCW_RS07575 and HCW_RS00655 and HCW_RS04725 and HCW_RS02600 and HCW_RS06705 and HCW_RS00720 and HCW_RS02585 and HCW_RS01680 and HCW_RS08615 and HCW_RS02265 and HCW_RS06035 and HCW_RS08520 and HCW_RS08370 and HCW_RS00520 and HCW_RS02205 and HCW_RS02490 and HCW_RS04050 and HCW_RS07635 and HCW_RS03130 and HCW_RS03160 | -
rxn02187_c0: 2-Acetolactate methylmutase | ALCTT <-> 2-Oxo-3-hydroxyisovalerate | cytosol | 5.4.99.3 | HCW_RS04535 | -
rxn05460_c0: 3-Oxooctodecanoyl-ACP:malonyl-[acyl-carrier-protein] C-acyltransferase (decarboxylating) | hexadecanoyl-acp + Malonyl-acyl-carrierprotein- -> CO2 + ACP + 3-Oxooctodecanoyl-ACP | cytosol | 2.3.1.0 | HCW_RS06335 and HCW_RS03055 | -
rxn05461_c0: 3-Hydroxyoctodecanoyl-ACP:NADP+ oxidoreductase | NADPH + H+ + 3-Oxooctodecanoyl-ACP <-> NADP + 3-Hydroxyoctodecanoyl-ACP | cytosol | 1.1.1.0 | HCW_RS03730 and HCW_RS06325 | -
rxn10313_c0: isopentadecanoyl-lipoteichoic acid synthesis (n=24), linked, N-acetylglucosamine substituted | 24 UDP-N-acetylglucosamine + Isopentadecanoyllipoteichoic acid (n=24), linked, unsubstituted <-> 24 UDP + Isopentadecanoyllipoteichoic acid (n=24), linked, N-acetyl-D-glucosamine | cytosol | 2.7.8.- | HCW_RS02395 | -
rxn04132_c0: rxn04132 | H2O + 5-Hydroxyisourate -> CO2 + H+ + (R)-Allantoin | cytosol | - | - | -
rxn00559_c0: D-mannose-6-phosphate aldose-ketose-isomerase | D-mannose-6-phosphate <-> D-fructose-6-phosphate | cytosol | 5.3.1.8 | HCW_RS00165 | -
rxn00558_c0: D-glucose-6-phosphate aldose-ketose-isomerase | D-glucose-6-phosphate <-> D-fructose-6-phosphate | cytosol | 5.3.1.9 | HCW_RS00910 and HCW_RS08080 | -
rxn10310_c0: isoheptadecanoyl-lipoteichoic acid synthesis (n=24), linked, N-acetylglucosamine substituted | 24 UDP-N-acetylglucosamine + Isoheptadecanoyllipoteichoic acid (n=24), linked, unsubstituted <-> 24 UDP + Isoheptadecanoyllipoteichoic acid (n=24), linked, N-acetyl-D-glucosamine | cytosol | 2.7.8.- | HCW_RS02395 | -
rxn05445_c0: 4-methyl-trans-pent-2-enoyl-ACP:NAD+ oxidoreductase (A-specific) | NADH + H+ + 4-methyl-trans-pent-2-enoyl-ACP -> NAD + 4-methyl-pentanoyl-ACP | cytosol | 1.3.1.0 | HCW_RS03020 | -
rxn05413_c0: 4-methyl-pentanoyl-ACP:malonyl-[acyl-carrier-protein] C-acyltransferase (decarboxylating) | Malonyl-acyl-carrierprotein- + 4-methyl-pentanoyl-ACP -> CO2 + ACP + 6-methyl-3-oxo-heptanoyl-ACP | cytosol | 2.3.1.0 | HCW_RS06335 and HCW_RS03055 | -
rxn05414_c0: 6-methyl-3-oxo-heptanoyl-ACP:NADP+ oxidoreductase | NADPH + H+ + 6-methyl-3-oxo-heptanoyl-ACP <-> NADP + 6-methyl-3-hydroxy-heptanoyl-ACP | cytosol | 1.1.1.0 | HCW_RS03730 and HCW_RS06325 | -
rxn05449_c0: 12-methyl-trans-tridec-2-enoyl-ACP:NAD+ oxidoreductase (A-specific) | NADH + H+ + 12-methyl-trans-tridec-2-enoyl-ACP -> NAD + 12-methyl-tridecanoyl-ACP | cytosol | 1.3.1.0 | HCW_RS03020 | -
rxn05429_c0: 12-methyl-tridecanoyl-ACP:malonyl-[acyl-carrier-protein] C-acyltransferase (decarboxylating) | Malonyl-acyl-carrierprotein- + 12-methyl-tridecanoyl-ACP -> CO2 + ACP + 14-methyl-3-oxo-pentadecanoyl-ACP | cytosol | 2.3.1.0 | HCW_RS03055 and HCW_RS06335 | -
rxn05430_c0: 14-methyl-3-oxo-pentadecanoyl-ACP:NADP+ oxidoreductase | NADPH + H+ + 14-methyl-3-oxo-pentadecanoyl-ACP <-> NADP + 14-methyl-3-hydroxy-pentadecanoyl-ACP | cytosol | 1.1.1.0 | HCW_RS03730 and HCW_RS06325 | -
rxn10202_c0: glycerol-3-phosphate: acyl-coa acyltransferase (16:0) | H+ + Glycerol-3-phosphate + Palmitoyl-CoA -> CoA + 1-hexadecanoyl-sn-glycerol 3-phosphate | cytosol | 2.3.1.15 | HCW_RS03050 and HCW_RS01375 | -
rxn10211_c0: palmitoyl-1-acylglycerol-3-phosphate O-acyltransferase | Palmitoyl-CoA + 1-hexadecanoyl-sn-glycerol 3-phosphate -> CoA + 1,2-dihexadecanoyl-sn-glycerol 3-phosphate | cytosol | 2.3.1.51 | HCW_RS00925 | -
rxn10309_c0: stearoyl-lipoteichoic acid synthesis (n=24), linked, N-acetylglucosamine substituted | 24 UDP-N-acetylglucosamine + Stearoyllipoteichoic acid (n=24), linked, unsubstituted <-> 24 UDP + Stearoyllipoteichoic acid (n=24), linked, N-acetyl-D-glucosamine | cytosol | 2.7.8.- | HCW_RS02395 | -
rxn10315_c0: isohexadecanoyl-lipoteichoic acid synthesis (n=24), linked, N-acetylglucosamine substituted | 24 UDP-N-acetylglucosamine + Isohexadecanoyllipoteichoic acid (n=24), linked, unsubstituted <-> 24 UDP + Isohexadecanoyllipoteichoic acid (n=24), linked, N-acetyl-D-glucosamine | cytosol | 2.7.8.- | HCW_RS02395 | -
rxn05447_c0: 8-methyl-trans-non-2-enoyl-ACP:NAD+ oxidoreductase (A-specific) | NADH + H+ + 8-methyl-trans-non-2-enoyl-ACP -> NAD + 8-methyl-nonanoyl-ACP | cytosol | 1.3.1.0 | HCW_RS03020 | -
rxn05421_c0: 8-methyl-nonanoyl-ACP:malonyl-[acyl-carrier-protein] C-acyltransferase (decarboxylating) | Malonyl-acyl-carrierprotein- + 8-methyl-nonanoyl-ACP -> CO2 + ACP + 10-methyl-3-oxo-undecanoyl-ACP | cytosol | 2.3.1.0 | HCW_RS06335 and HCW_RS03055 | -
rxn05422_c0: 10-methyl-3-oxo-undecanoyl-ACP:NADP+ oxidoreductase | NADPH + H+ + 10-methyl-3-oxo-undecanoyl-ACP <-> NADP + 10-methyl-3-hydroxy-undecanoyl-ACP | cytosol | 1.1.1.0 | HCW_RS03730 and HCW_RS06325 | -
rxn04133_c0: rxn04133 | H2O + 5-Hydroxyisourate -> CO2 + H+ + Allantoin | cytosol | - | - | -
rxn10308_c0: myristoyl-lipoteichoic acid synthesis (n=24), linked, N-acetylglucosamine substituted | 24 UDP-N-acetylglucosamine + Myristoyllipoteichoic acid (n=24), linked, unsubstituted <-> 24 UDP + Myristoyllipoteichoic acid (n=24), linked, N-acetyl-D-glucosamine | cytosol | 2.7.8.- | HCW_RS02395 | -
rxn05464_c0: trans-Octodec-2-enoyl-ACP:NAD+ oxidoreductase (A-specific) | NADH + H+ + trans-Octodec-2-enoyl-ACP -> NAD + Octodecanoyl-ACP | cytosol | 1.3.1.0 | HCW_RS03020 | -
rxn10312_c0: isotetradecanoyl-lipoteichoic acid synthesis (n=24), linked, N-acetylglucosamine substituted | 24 UDP-N-acetylglucosamine + Isotetradecanoyllipoteichoic acid (n=24), linked, unsubstituted <-> 24 UDP + Isotetradecanoyllipoteichoic acid (n=24), linked, N-acetyl-D-glucosamine | cytosol | 2.7.8.- | HCW_RS02395 | -
rxn04675_c0: menaquinone biosynthesis protein-related | 2-Oxoglutarate + H+ + Isochorismate -> CO2 + Pyruvate + SHCHC | cytosol | 2.5.1.64, 4.1.1.71, 4.1.3.- | - | -
rxn00050_c0: rxn00050 | 2 Hydantoin-propionate -> O2 + 2 H+ + 2 4-Imidazolone-5-propanoate | cytosol | 1.14.13.- | - | -
rxn00125_c0: S-Adenosyl-L-methionine hydrolase | H+ + 5-Methylthioadenosine + L-Homoserine -> H2O + S-Adenosyl-L-methionine | cytosol | 3.3.1.2 | - | -
rxn12224_c0: 2-octaprenyl-6-methoxyphenol hydroxylase | O2 + 2-Octaprenyl-6-methoxyphenol -> H2O + 2-Octaprenyl-6-methoxy-1,4-benzoquinone | cytosol | - | - | -
rxn12008_c0: rxn12008 | Isopentenyldiphosphate + all-trans-Heptaprenyl diphosphate -> PPi + H+ + Farnesylfarnesylgeraniol | cytosol | 2.5.1.- | - | -
rxn12225_c0: 2-octaprenylphenol hydroxylase | O2 + 2 2-Octaprenylphenol -> 2 2-Octaprenyl-6-hydroxyphenol | cytosol | - | - | -
rxn11937_c0: Nitrogen:(NAD) oxidoreductase (N2O-forming) | H2O + NAD + N2 -> NADH + H+ + Nitrous oxide | cytosol | 1.7.99.6 | - | -
rxn12239_c0: 4-hydroxy-benzyl-alcohol dehydrogenase | NAD + 4-Hydroxy-benzylalcohol -> NADH + H+ + p-Hydroxybenzaldehyde | cytosol | - | - | -
rxn05902_c0: sulphite reductase | 6 H+ + Sulfite + 3 Reducedferredoxin -> 3 H2O + H2S + 3 Oxidizedferredoxin | cytosol | 1.8.7.1 | - | -
rxn05229_c0: NCAIR synthetase and NCAIR mutase | ATP + H2CO3 + AIR -> ADP + Phosphate + H+ + 5'-Phosphoribosyl-4-carboxy-5-aminoimidazole | cytosol | - | - | -
rxn05942_c0: 5-methyltetrahydrofolate:ferredoxin oxidoreductase | 2 H+ + 5-10-Methylenetetrahydrofolate + Reducedferredoxin -> 5-Methyltetrahydrofolate + Oxidizedferredoxin | cytosol | 1.5.7.1 | - | -
rxn12060_c0: rxn12060 | 2 S-Adenosyl-homocysteine + 2 H+ + Theophylline -> 2 S-Adenosyl-L-methionine + XAN | cytosol | - | - | -
rxn00399_c0: L-Arginine,NADPH:oxygen oxidoreductase (nitric-oxide-forming) | 2 H2O + NADP + H+ + 2 Citrulline + 2 NO -> NADPH + 3 O2 + 2 L-Arginine | cytosol | 1.14.13.39 | - | -
rxn07438_c0: peptide-methionine:thioredoxin-disulfide S-oxidoreductase | H2O + trdox + Peptide-L-methionine <-> trdrd + Peptide-L-methionine (R)-S-oxide | cytosol | 1.8.4.12 | HCW_RS07675 | -
rxn09296_c0: hydrogen peroxide reductase (thioredoxin) | H2O2 + trdrd -> 2 H2O + trdox | cytosol | 1.11.1.- | HCW_RS01650 and HCW_RS06500 | -